One subsystem of KBase model GCF_001005905.1, a genome-scale metabolic model of Salinicoccus halodurans: 4 reactions and 7 genes.
The model file names no subsystems; reactions are grouped by the subsystem or pathway that their identifiers have in BiGG, VMH, KEGG or MetaCyc, so a group may be only a fragment of its pathway.

1. Biotin synthase, EC 2.8.1.6
   S-Adenosyl-L-methionine + S + Dethiobiotin -> L-Methionine + H+ + BIOT + 5'-Deoxyadenosine  (cytosol)
   Genes: AAT16_RS03890

2. 2C-methyl-D-erythritol 2,4 cyclodiphosphate dehydratase
   NADH + H+ + 2-C-methyl-D-erythritol2-4-cyclodiphosphate -> H2O + NAD + 1-Hydroxy-2-methyl-2-butenyl 4-diphosphate  (cytosol)
   Genes: AAT16_RS06965

3. thiazole phosphate synthesis
   ATP + L-Tyrosine + L-Cysteine + 1-deoxy-D-xylulose5-phosphate -> H2O + CO2 + PPi + AMP + L-Alanine + 2 H+ + 4-Methyl-5--2-phosphoethyl-thiazole + 4-Hydroxy-benzylalcohol  (cytosol)
   Genes: AAT16_RS06170 and AAT16_RS00810 and AAT16_RS06575 and AAT16_RS08455 and AAT16_RS00375

4. S-adenosylmethione:2-demethylmenaquinone methyltransferase
   S-Adenosyl-L-methionine + 2-Demethylmenaquinone 8 -> S-Adenosyl-homocysteine + H+ + Menaquinone 8  (cytosol)

Genes: AAT16_RS03890, AAT16_RS06965, AAT16_RS06170, AAT16_RS00810, AAT16_RS06575, AAT16_RS08455, AAT16_RS00375

Subsystem: Cofactor and Prosthetic Group Biosynthesis